One subsystem of Aliivibrio_sp_A26_bc70_testmultiplegenomes (TheMEMOLab/SalmonMicrobialGenomeAtlas_SMGA), a genome-scale metabolic model of an organism or community that the file does not name: 11 reactions and 11 genes.
The model file names no subsystems; reactions are grouped by the subsystem or pathway that their identifiers have in BiGG, VMH, KEGG or MetaCyc, so a group may be only a fragment of its pathway.

1. 2R 3S 3 methylmalate NAD plus oxidoreductase, EC 1.1.1.85
   CO2 + Nicotinamide adenine dinucleotide - reduced + 2-Oxobutanoate <=> Nicotinamide adenine dinucleotide + D-erythro-3-Methylmalate  (cytosol)
   Genes: Aliivibrio_sp._A26_bc70__testmultiplegenomes.RAST.CDS.2600

2. L Valine pyruvate aminotransferase, EC 2.6.1.66
   Pyruvate + L-Valine <=> L-Alanine + 3-Methyl-2-oxobutanoate  (cytosol)
   Genes: Aliivibrio_sp._A26_bc70__testmultiplegenomes.RAST.CDS.96

3. acetyl CoA 3 methyl 2 oxobutanoate C acetyltransferase thioester hydrolysing carboxymethyl forming, EC 2.3.3.13, 4.1.3.12
   H2O + Acetyl-CoA + 3-Methyl-2-oxobutanoate => H+ + Coenzyme A + 3-Carboxy-3-hydroxy-4-methylpentanoate  (cytosol)
   Genes: Aliivibrio_sp._A26_bc70__testmultiplegenomes.RAST.CDS.2599

4. 2 Isopropylmalate hydro lyase, EC 4.2.1.33
   3-Carboxy-3-hydroxy-4-methylpentanoate <=> H2O + 2-Isopropylmaleate  (cytosol)
   Genes: Aliivibrio_sp._A26_bc70__testmultiplegenomes.RAST.CDS.2602 or (Aliivibrio_sp._A26_bc70__testmultiplegenomes.RAST.CDS.2602 and Aliivibrio_sp._A26_bc70__testmultiplegenomes.RAST.CDS.2601) or Aliivibrio_sp._A26_bc70__testmultiplegenomes.RAST.CDS.2601

5. 3 Isopropylmalate hydro lyase, EC 4.2.1.33
   3-Carboxy-2-hydroxy-4-methylpentanoate <=> H2O + 2-Isopropylmaleate  (cytosol)
   Genes: Aliivibrio_sp._A26_bc70__testmultiplegenomes.RAST.CDS.2602 or (Aliivibrio_sp._A26_bc70__testmultiplegenomes.RAST.CDS.2601 and Aliivibrio_sp._A26_bc70__testmultiplegenomes.RAST.CDS.2602) or Aliivibrio_sp._A26_bc70__testmultiplegenomes.RAST.CDS.2601

6. 3 Isopropylmalate NAD plus oxidoreductase, EC 1.1.1.85
   Nicotinamide adenine dinucleotide + 3-Carboxy-2-hydroxy-4-methylpentanoate <=> H+ + Nicotinamide adenine dinucleotide - reduced + 3-Carboxy-4-methyl-2-oxopentanoate  (cytosol)
   Genes: Aliivibrio_sp._A26_bc70__testmultiplegenomes.RAST.CDS.2600

7. R01652
   H+ + 3-Carboxy-4-methyl-2-oxopentanoate => CO2 + 4-Methyl-2-oxopentanoate  (cytosol)
   Genes: unknown gene

8. 2 3 Dihydroxy 3 methylbutanoate NADP plus oxidoreductase isomerizing, EC 1.1.1.86
   Nicotinamide adenine dinucleotide phosphate + (R)-2,3-Dihydroxy-3-methylbutanoate <=> H+ + Nicotinamide adenine dinucleotide phosphate - reduced + 2-Oxo-3-hydroxyisovalerate  (cytosol)
   Genes: Aliivibrio_sp._A26_bc70__testmultiplegenomes.RAST.CDS.155

9. 2 3 Dihydroxy 3 methylpentanoate NADP plus oxidoreductase isomerizing, EC 1.1.1.86
   Nicotinamide adenine dinucleotide phosphate + (R)-2,3-Dihydroxy-3-methylpentanoate <=> H+ + Nicotinamide adenine dinucleotide phosphate - reduced + (R)-3-Hydroxy-3-methyl-2-oxopentanoate  (cytosol)
   Genes: Aliivibrio_sp._A26_bc70__testmultiplegenomes.RAST.CDS.155

10. 2 3 Dihydroxy 3 methylpentanoate hydro lyase, EC 4.2.1.9
   (R)-2,3-Dihydroxy-3-methylpentanoate => H2O + (S)-3-Methyl-2-oxopentanoate  (cytosol)
   Genes: Aliivibrio_sp._A26_bc70__testmultiplegenomes.RAST.CDS.126

11. pyruvate 2 oxobutanoate acetaldehydetransferase decarboxylating, EC 2.2.1.6
   H+ + Pyruvate + 2-Oxobutanoate => CO2 + (S)-2-Aceto-2-hydroxybutanoate  (cytosol)
   Genes: (Aliivibrio_sp._A26_bc70__testmultiplegenomes.RAST.CDS.128 or Aliivibrio_sp._A26_bc70__testmultiplegenomes.RAST.CDS.430) or (Aliivibrio_sp._A26_bc70__testmultiplegenomes.RAST.CDS.127 or Aliivibrio_sp._A26_bc70__testmultiplegenomes.RAST.CDS.431)

Subsystem: Valine, leucine and isoleucine biosynthesis